One subsystem of EMBL GEMs Helicobacter fennelliae MRY12 0050, a genome-scale metabolic model of Helicobacter fennelliae MRY12 0050: 7 reactions and 6 genes.
The model file names no subsystems; reactions are grouped by the subsystem or pathway that their identifiers have in BiGG, VMH, KEGG or MetaCyc, so a group may be only a fragment of its pathway.

reaction | equation | compartment | EC | gene rule | PMID
Alanine racemase | L-Alanine ⇌ D-Alanine | cytosol | 5.1.1.1 | WP_023948727.1 | -
L-alanine transaminase | 2-Oxoglutarate + L-Alanine ⇌ L-Glutamate + Pyruvate | cytosol | 2.6.1.2 | WP_023945916.1 | -
Aspartate transaminase | 2-Oxoglutarate + L-Aspartate ⇌ L-Glutamate + Oxaloacetate | cytosol | 2.6.1.1 | WP_023946912.1 or WP_023949595.1 | -
E L-alanine-alpha-keto acid aminotransferase | L-Alanine + Oxaloacetate ⇌ L-Aspartate + Pyruvate | cytosol | 2.6.1.12 | WP_023946912.1 | -
Asparagine synthetase | L-Aspartate + ATP + Ammonium → AMP + L-Asparagine + H+ + Diphosphate | cytosol | 6.3.1.1 | WP_034549822.1 | -
L-asparaginase | L-Asparagine + H2O → L-Aspartate + Ammonium | cytosol | 3.5.1.38 | WP_034549822.1 | -
L-aspartase | L-Aspartate → Fumarate + Ammonium | cytosol | 4.3.1.1 | WP_023948655.1 | -

Genes: WP_023948727.1, WP_023945916.1, WP_034549822.1, WP_023948655.1, WP_023946912.1, WP_023949595.1

Subsystem: Alanine and Aspartate Metabolism